Transport, golgi apparatus in Homo sapiens
Subsystem of Recon205_20150128 (opencobra/cobratoolbox), a genome-scale metabolic model of Homo sapiens. It holds 78 reactions and 12 genes.

- alpha GalNAc globoside [cytosol] <-> alpha GalNAc globoside [Golgi apparatus]. acgagbside hs intracellular transport, no gene assigned. PMID 15907394. unknown mechanism for transport - however must get to other intracellular compartments (e.g. lysosome for degradation) NJ
- Type IIIA glycolipid [Golgi apparatus] <-> Type IIIA glycolipid [cytosol]. blood group intracellular transport, no gene assigned. unknown mechanism, however these blood groups need to make it to the extracellular surface of cells NJ
- Type IIIAb [Golgi apparatus] <-> Type IIIAb [cytosol]. blood group intracellular transport, no gene assigned. unknown mechanism, however these blood groups need to make it to the extracellular surface of cells NJ
- N-acetyl-D-galactosamine [Golgi apparatus] <-> N-acetyl-D-galactosamine [cytosol]. N-acetyl-galactosamine intracellular transport, no gene assigned. unknown mechanism - may be vesicular NJ
- beta GalNAc globoside [cytosol] <-> beta GalNAc globoside [Golgi apparatus]. acgbgbside hs intracellular transport, no gene assigned. PMID 15907394. unknown mechanism for transport - however must get to other intracellular compartments (e.g. lysosome for degradation) NJ
- sialyl (1,3) sialyl (2,6) galactosylgloboside [cytosol] <-> sialyl (1,3) sialyl (2,6) galactosylgloboside [Golgi apparatus]. acn13acngalgbside hs intracellular transport, no gene assigned. PMID 8206147. unknown mechanism for transport - intracellular transport occurs, most details are unknown - see for example Varki glycobiology text or numerous reviews (PMID: 8206147) NJ
- sialyl (2,3) sialyl (2,6) galactosylgloboside [cytosol] <-> sialyl (2,3) sialyl (2,6) galactosylgloboside [Golgi apparatus]. acn23acngalgbside intracellular transport, no gene assigned. PMID 8206147. unknown mechanism for transport - intracellular transport occurs, most details are unknown - see for example Varki glycobiology text or numerous reviews (PMID: 8206147) NJ
- 3',8'-LD1 [Golgi apparatus] <-> 3',8'-LD1 [cytosol]. blood group intracellular transport, no gene assigned. unknown mechanism, however these blood groups need to make it to the extracellular surface of cells NJ
- disialyl galactosylgloboside [cytosol] <-> disialyl galactosylgloboside [Golgi apparatus]. acnacngalgbside hs intracellular transport, no gene assigned. PMID 8206147. unknown mechanism for transport - intracellular transport occurs, most details are unknown - see for example Varki glycobiology text or numerous reviews (PMID: 8206147) NJ
- VI3NeuAc-nLc6Cer [Golgi apparatus] <-> VI3NeuAc-nLc6Cer [cytosol]. blood group intracellular transport, no gene assigned. unknown mechanism, however these blood groups need to make it to the extracellular surface of cells NJ
- acetate [cytosol] <-> acetate [Golgi apparatus]. acetate transport, Golgi apparatus, no gene assigned. PMID 15755952.
- N-acylsphingosine [cytosol] <-> N-acylsphingosine [Golgi apparatus]. ceramide transport protein, encoded by CERT1. PMID 12803919, 14685229, 15596449, 15907394. non-vesicular intracellular transport of ceramide
- D-glucosyl-N-acylsphingosine [cytosol] <-> D-glucosyl-N-acylsphingosine [Golgi apparatus]. ceramide transport protein, encoded by CERT1. PMID 12803919, 14685229, 15596449, 15907394. non-vesicular intracellular transport of glucocerebroside
- choline phosphate(1-) [cytosol] <-> choline phosphate(1-) [Golgi apparatus]. choline phosphate intracellular transport, no gene assigned. unknown mechanism for transport - no strong evidence to indicate further lysosomal or golgi metabolism NJ
- Choline [Golgi apparatus] <-> Choline [cytosol]. choline intracellular transport, no gene assigned. unknown mechanism NJ
- H2O [cytosol] + ATP [cytosol] + cholesterol [Golgi apparatus] -> ADP [cytosol] + H+ [cytosol] + phosphate [cytosol] + cholesterol [cytosol]. cholesterol efflux (ATP depedent), golgi, encoded by ABCA1. PMID 10655069, 12600718.
- CMP [Golgi apparatus] + CMP-N-acetyl-beta-neuraminate(2-) [cytosol] <-> CMP [cytosol] + CMP-N-acetyl-beta-neuraminate(2-) [Golgi apparatus]. CMP-Sia Golgi transport via CMP antiport, encoded by SLC35A1. PMID 12759756, 9010752, 9644260.
- CO2 [cytosol] <-> CO2 [Golgi apparatus]. CO2 Golgi transport, no gene assigned.
- CoA [cytosol] <-> CoA [Golgi apparatus]. CoA transport in Golgi via diffusion, no gene assigned.
- Digalactosylceramidesulfate [cytosol] <-> Digalactosylceramidesulfate [Golgi apparatus]. digalsgalside hs intracellular transport, no gene assigned. PMID 8206147. unknown mechanism for transport - intracellular transport occurs, most details are unknown - see for example Varki glycobiology text or numerous reviews (PMID: 8206147) NJ
- Digalactosylceramide [cytosol] <-> Digalactosylceramide [Golgi apparatus]. digalside hs intracellular transport, no gene assigned. unknown mechanism for transport - however must get to other intracellular compartments (e.g. lysosome for degradation) NJ
- F1alpha [Golgi apparatus] <-> F1alpha [lysosome]. F1alpha transport (from golgi to lysosome), no gene assigned.
- III3Fuc-nLc6Cer [Golgi apparatus] <-> III3Fuc-nLc6Cer [cytosol]. blood group intracellular transport, no gene assigned. unknown mechanism, however these blood groups need to make it to the extracellular surface of cells NJ
- Lea glycolipid [Golgi apparatus] <-> Lea glycolipid [cytosol]. blood group intracellular transport, no gene assigned. unknown mechanism, however these blood groups need to make it to the extracellular surface of cells NJ
- (Gal)2 (GalNAc)1 (Glc)1 (GlcNAc)1 (LFuc)2 (Cer)1 [Golgi apparatus] <-> (Gal)2 (GalNAc)1 (Glc)1 (GlcNAc)1 (LFuc)2 (Cer)1 [cytosol]. blood group intracellular transport, no gene assigned. unknown mechanism, however these blood groups need to make it to the extracellular surface of cells NJ
- IV3-a-NeuAc,III3-a-Fuc-nLc4Cer [Golgi apparatus] <-> IV3-a-NeuAc,III3-a-Fuc-nLc4Cer [cytosol]. blood group intracellular transport, no gene assigned. unknown mechanism, however these blood groups need to make it to the extracellular surface of cells NJ
- IV3-a-Neu5Ac,III4-a-Fuc-Lc4Cer [Golgi apparatus] <-> IV3-a-Neu5Ac,III4-a-Fuc-Lc4Cer [cytosol]. blood group intracellular transport, no gene assigned. unknown mechanism, however these blood groups need to make it to the extracellular surface of cells NJ
- Ley glycolipid [Golgi apparatus] <-> Ley glycolipid [cytosol]. blood group intracellular transport, no gene assigned. unknown mechanism, however these blood groups need to make it to the extracellular surface of cells NJ
- V3Fuc,III3Fuc-nLc6Cer [Golgi apparatus] <-> V3Fuc,III3Fuc-nLc6Cer [cytosol]. blood group intracellular transport, no gene assigned. unknown mechanism, however these blood groups need to make it to the extracellular surface of cells NJ
- (Gal)4 (Glc)1 (GlcNAc)3 (LFuc)3 (Cer)1 [Golgi apparatus] <-> (Gal)4 (Glc)1 (GlcNAc)3 (LFuc)3 (Cer)1 [cytosol]. blood group intracellular transport, no gene assigned. unknown mechanism, however these blood groups need to make it to the extracellular surface of cells NJ
- (Gal)3 (Glc)1 (GlcNAc)2 (LFuc)3 (Cer)1 [Golgi apparatus] <-> (Gal)3 (Glc)1 (GlcNAc)2 (LFuc)3 (Cer)1 [cytosol]. blood group intracellular transport, no gene assigned. unknown mechanism, however these blood groups need to make it to the extracellular surface of cells NJ
- Leb glycolipid [Golgi apparatus] <-> Leb glycolipid [cytosol]. blood group intracellular transport, no gene assigned. unknown mechanism, however these blood groups need to make it to the extracellular surface of cells NJ
- Lacto-N-fucopentaosyl III ceramide [Golgi apparatus] <-> Lacto-N-fucopentaosyl III ceramide [cytosol]. blood group intracellular transport, no gene assigned. unknown mechanism, however these blood groups need to make it to the extracellular surface of cells NJ
- (Gal)3 (Glc)1 (GlcNAc)1 (LFuc)2 (Cer)1 [Golgi apparatus] <-> (Gal)3 (Glc)1 (GlcNAc)1 (LFuc)2 (Cer)1 [cytosol]. blood group intracellular transport, no gene assigned. unknown mechanism, however these blood groups need to make it to the extracellular surface of cells NJ
- fucosyl galactosylgloboside [cytosol] <-> fucosyl galactosylgloboside [Golgi apparatus]. fucgalgbside hs intracellular transport, no gene assigned. PMID 8206147. unknown mechanism for transport - intracellular transport occurs, most details are unknown - see for example Varki glycobiology text or numerous reviews (PMID: 8206147) NJ
- Gal-GlcNAc-Gal globoside [cytosol] <-> Gal-GlcNAc-Gal globoside [Golgi apparatus]. galacglcgalgbside hs intracellular transport, no gene assigned. PMID 8206147. unknown mechanism for transport - intracellular transport occurs, most details are unknown - see for example Varki glycobiology text or numerous reviews (PMID: 8206147) NJ
- (Gal)3 (Glc)1 (GlcNAc)1 (LFuc)1 (Cer)1 [Golgi apparatus] <-> (Gal)3 (Glc)1 (GlcNAc)1 (LFuc)1 (Cer)1 [cytosol]. blood group intracellular transport, no gene assigned. unknown mechanism, however these blood groups need to make it to the extracellular surface of cells NJ
- (Gal)4 (Glc)1 (GlcNAc)2 (LFuc)1 (Cer)1 [Golgi apparatus] <-> (Gal)4 (Glc)1 (GlcNAc)2 (LFuc)1 (Cer)1 [cytosol]. blood group intracellular transport, no gene assigned. unknown mechanism, however these blood groups need to make it to the extracellular surface of cells NJ
- (Gal)6 (Glc)1 (GlcNAc)3 (LFuc)2 (Cer)1 [Golgi apparatus] <-> (Gal)6 (Glc)1 (GlcNAc)3 (LFuc)2 (Cer)1 [cytosol]. blood group intracellular transport, no gene assigned. unknown mechanism, however these blood groups need to make it to the extracellular surface of cells NJ
- Gal-Gal-Gal-Gal-Gal-Glc-Cer [cytosol] <-> Gal-Gal-Gal-Gal-Gal-Glc-Cer [Golgi apparatus]. galgalgalthcrm hs intracellular transport, no gene assigned. PMID 8206147. unknown mechanism for transport - intracellular transport occurs, most details are unknown - see for example Varki glycobiology text or numerous reviews (PMID: 8206147) NJ
- galactosyl glucosyl ceramide [cytosol] <-> galactosyl glucosyl ceramide [Golgi apparatus]. galgluside hs intracellular transport, no gene assigned. unknown mechanism for transport - however must get to other intracellular compartments (e.g. lysosome for degradation) NJ
- D-galactosyl-N-acylsphingosine [cytosol] <-> D-galactosyl-N-acylsphingosine [Golgi apparatus]. galactocerebroside intracellular transport, no gene assigned. unknown mechanism for transport - not known if it is energy dependent or not, recycling and IC transport is important to get it to other areas of the cell NJ
- GD1beta [cytosol] <-> GD1beta [Golgi apparatus]. gd1b2 hs intracellular transport, no gene assigned. PMID 8206147. unknown mechanism for transport - intracellular transport occurs, most details are unknown - see for example Varki glycobiology text or numerous reviews (PMID: 8206147) NJ
- GD1c [cytosol] <-> GD1c [Golgi apparatus]. gd1c hs  intracellular transport, no gene assigned. PMID 8206147. unknown mechanism for transport - intracellular transport occurs, most details are unknown - see for example Varki glycobiology text or numerous reviews (PMID: 8206147) NJ
- GDP [cytosol] <-> GDP [Golgi apparatus]. GDP intracellular transport, no gene assigned. unknown mechanism for transport - likely translocated, unknown transporter/mechanism though NJ
- D-glucose [cytosol] <-> D-glucose [Golgi apparatus]. glucose transport, Golgi apparatus, encoded by SLC2A1. PMID 15384581.
- GP1c alpha [cytosol] <-> GP1c alpha [Golgi apparatus]. gp1calpha hs intracellular transport, no gene assigned. PMID 8206147. unknown mechanism for transport - intracellular transport occurs, most details are unknown - see for example Varki glycobiology text or numerous reviews (PMID: 8206147) NJ
- GP1c [cytosol] <-> GP1c [Golgi apparatus]. gp1c hs intracellular transport, no gene assigned. PMID 8206147. unknown mechanism for transport - intracellular transport occurs, most details are unknown - see for example Varki glycobiology text or numerous reviews (PMID: 8206147) NJ
- GQ1balpha [cytosol] <-> GQ1balpha [Golgi apparatus]. gq1balpha hs intracellular transport, no gene assigned. PMID 8206147. unknown mechanism for transport - intracellular transport occurs, most details are unknown - see for example Varki glycobiology text or numerous reviews (PMID: 8206147) NJ
- GQ1b [cytosol] <-> GQ1b [Golgi apparatus]. gq1b hs intracellular transport, no gene assigned. PMID 8206147. unknown mechanism for transport - intracellular transport occurs, most details are unknown - see for example Varki glycobiology text or numerous reviews (PMID: 8206147) NJ
- GT1a [cytosol] <-> GT1a [Golgi apparatus]. gt1a hs intracellular transport, no gene assigned. PMID 8206147. unknown mechanism for transport - intracellular transport occurs, most details are unknown - see for example Varki glycobiology text or numerous reviews (PMID: 8206147) NJ
- H2O [cytosol] <-> H2O [Golgi apparatus]. H2O transport, Golgi apparatus, no gene assigned.
- H+ [Golgi apparatus] <-> H+ [cytosol]. proton diffusion (Golgi), no gene assigned.
- H+ [Golgi apparatus] + potassium [cytosol] <-> H+ [cytosol] + potassium [Golgi apparatus]. potassium transport  via proton antiport, encoded by (SLC9A7) or (SLC9A8). PMID 11279194, 15522866.
- D-Mannose [Golgi apparatus] -> D-Mannose [cytosol]. mannose efflux from Golgi apparatus, no gene assigned.
- Sodium [cytosol] + H+ [Golgi apparatus] <-> H+ [cytosol] + Sodium [Golgi apparatus]. sodium proton antiporter (H:NA is 1:1), encoded by (SLC9A7) or (SLC9A8). PMID 11279194, 15522866.
- 9-O-Acetylated GD3 [cytosol] <-> 9-O-Acetylated GD3 [Golgi apparatus]. oagd3 hs intracellular transport, no gene assigned. PMID 8206147. unknown mechanism for transport - intracellular transport occurs, most details are unknown - see for example Varki glycobiology text or numerous reviews (PMID: 8206147) NJ
- 9-O-Acetylated GT3 [cytosol] <-> 9-O-Acetylated GT3 [Golgi apparatus]. oagt3 hs intracellular transport, no gene assigned. PMID 8206147. unknown mechanism for transport - intracellular transport occurs, most details are unknown - see for example Varki glycobiology text or numerous reviews (PMID: 8206147) NJ
- phosphatidate(2-) [cytosol] <-> phosphatidate(2-) [Golgi apparatus]. phosphatidate scramblase, no gene assigned. PMID 10856717.
- (2R,3S,4R,5R)-5-(6-amino-9H-purin-9-yl)-4-hydroxy-2-({[(sulfonatooxy)phosphinato]oxy}methyl)oxolan-3-yl phosphate [cytosol] <-> (2R,3S,4R,5R)-5-(6-amino-9H-purin-9-yl)-4-hydroxy-2-({[(sulfonatooxy)phosphinato]oxy}methyl)oxolan-3-yl phosphate [Golgi apparatus]. 3'-Phosphoadenylyl sufate Golgi transport, encoded by SLC35B2. PMID 12716889.
- adenosine 3',5'-bismonophosphate(4-) [Golgi apparatus] -> adenosine 3',5'-bismonophosphate(4-) [cytosol]. adenosine 3',5'-bisphosphate Golgi transport, no gene assigned.
- Phosphatidylcholine [cytosol] <-> Phosphatidylcholine [Golgi apparatus]. phosphatidylcholine scramblase, no gene assigned. PMID 10856717.
- phosphatidylethanolamine [cytosol] <-> phosphatidylethanolamine [Golgi apparatus]. phosphatidylethanolamine scramblase, no gene assigned. PMID 10856717.
- phosphate [Golgi apparatus] -> phosphate [cytosol]. phosphate transport, Golgi apparatus, no gene assigned.
- phosphatidylserine [cytosol] <-> phosphatidylserine [Golgi apparatus]. phosphatidylserine scramblase, no gene assigned. PMID 10856717.
- protein-linked serine or threonine residue (O-glycosylation site) [Golgi apparatus] <-> protein-linked serine or threonine residue (O-glycosylation site) [lysosome]. Ser/Thr transport (from golgi to lysosome), no gene assigned. PMID 10811962, 11161786.
- sulfatide galactocerebroside [cytosol] <-> sulfatide galactocerebroside [Golgi apparatus]. sgalside hs intracellular transport, no gene assigned. unknown mechanism for transport - however must get to other intracellular compartments (e.g. lysosome for degradation) NJ
- sphingomyelin betaine [cytosol] <-> sphingomyelin betaine [Golgi apparatus]. sphingomyelin intracellular transport, no gene assigned. PMID 15907394. unknown mechanism for transport - however must get to other intracellular compartments (e.g. lysosome for degradation) NJ
- UDP-D-galactose(2-) [cytosol] -> UDP-D-galactose(2-) [Golgi apparatus]. UDPgalactose transport (Golgi) (EC 5.1.3.2), no gene assigned. PMID 11117433.
- UDP-D-galactose(2-) [cytosol] + UMP [Golgi apparatus] <-> UDP-D-galactose(2-) [Golgi apparatus] + UMP [cytosol]. UDP-Gal Golgi transport via CMP antiport, encoded by SLC35A2. PMID 11784306, 8889805, 9010752, 9399569, 9562625.
- UDP-D-glucuronate [Golgi apparatus] + UMP [cytosol] <-> UDP-D-glucuronate [cytosol] + UMP [Golgi apparatus]. UDPGlcA Golgi transport via UMP antiport, no gene assigned.
- UDPglucose [cytosol] + UMP [Golgi apparatus] <-> UMP [cytosol] + UDPglucose [Golgi apparatus]. UDP-Glc Golgi transport via CMP antiport, encoded by (SLC35A3) or (SLC35B4) or (SLC35D2). PMID 10393322, 15082721, 15607426, 15911612, 1730575, 3093474.
- UMP [Golgi apparatus] + UDP-alpha-D-xylose(2-) [cytosol] <-> UMP [cytosol] + UDP-alpha-D-xylose(2-) [Golgi apparatus]. UDP-Xyl Golgi transport via CMP antiport, encoded by SLC35B4. PMID 15911612, 1730575, 3093474.
- UMP [Golgi apparatus] + UDP-N-acetyl-D-galactosamine(2-) [cytosol] <-> UDP-N-acetyl-D-galactosamine(2-) [Golgi apparatus] + UMP [cytosol]. UDP-GalNAc Golgi transport via CMP antiport, encoded by SLC35A2. PMID 11784306, 8889805, 9010752, 9399569, 9562625.
- UDP-N-acetyl-alpha-D-glucosamine(2-) [cytosol] + UMP [Golgi apparatus] <-> UDP-N-acetyl-alpha-D-glucosamine(2-) [Golgi apparatus] + UMP [cytosol]. UDP-GlcNAc Golgi transport via CMP antiport, encoded by SLC35D2. PMID 15082721, 15607426.
- Xyl-L-Ser (protein) [endoplasmic reticulum] -> Xyl-L-Ser (protein) [Golgi apparatus]. Xyl-L-Ser (protein) transport from endoplasmic reticulum to Golgi apparatus, no gene assigned. PMID 8496172. immunocytochemistry, subcellular fractionation, and electron microscopy have demonstrated that xylosylation begins in the ER and continues in the early Golgi [Kearns, J Biol Chem 1993] PMID: 8496172 NCD
- GDP-L-fucose(2-) [cytosol] + GMP [Golgi apparatus] <-> GDP-L-fucose(2-) [Golgi apparatus] + GMP [cytosol]. GDPFuc Golgi transport via CMP antiport, encoded by SLC35C1. PMID 11326279, 11326280.
- GMP [cytosol] <-> GMP [Golgi apparatus]. GMP transport (Golgi) (EC 6.3.5.2), no gene assigned. PMID 7706277.

Genes: CERT1, ABCA1, SLC35A1, SLC35C1, SLC2A1, SLC9A7, SLC9A8, SLC35B2, SLC35A2, SLC35A3, SLC35B4, SLC35D2